A KEGG organism pathway
Organism: Alteromonas mediterranea UM4b (Prokaryotes > Bacteria > other Gammaproteobacteria > Alteromonas)
The steps and any description are KEGG's general ones. This genome's genes are matched to them by orthology.

[Reactions]
- 2-Hydroxy-2,4-pentadienoate => 4-Hydroxy-2-oxopentanoate. 2-Hydroxy-2,4-pentadienoate + H2O <=> 4-Hydroxy-2-oxopentanoate (R02601, EC 4.2.1.80). Catalysed by 2-keto-4-pentenoate hydratase: I636_15935.
- Phenol => 4-Hydroxybenzoate. 4-Hydroxybenzoate <=> Phenol + CO2 (R01238, EC 4.1.1.61). Catalysed by flavin prenyltransferase: I636_01005.
- 1-Hydroxymethylnaphthalene => 1-Naphthaldehyde. 1-Hydroxymethylnaphthalene + NAD+ <=> 1-Naphthaldehyde + NADH + H+ (R06917, EC 1.1.1.1). Catalysed by S-(hydroxymethyl)glutathione dehydrogenase / alcohol dehydrogenase: I636_14835.
- (2-Naphthyl)methanol => 2-Naphthaldehyde. (2-Naphthyl)methanol + NAD+ <=> 2-Naphthaldehyde + NADH + H+ (R06927, EC 1.1.1.1). Catalysed by S-(hydroxymethyl)glutathione dehydrogenase / alcohol dehydrogenase: I636_14835.

Name of this pathway: Degradation of aromatic compounds - Alteromonas mediterranea UM4b
KEGG pathway amad01220
Class: Pathway map
